One subsystem of 1123523.3 (emmamglass/PATHGENN), a genome-scale metabolic model of Staphylococcus aureus subsp. aureus 11819-97: 6 reactions and 1 gene.
The model file names no subsystems; reactions are grouped by the subsystem or pathway that their identifiers have in BiGG, VMH, KEGG or MetaCyc, so a group may be only a fragment of its pathway.
Gene identifiers with a prefix, such as suz:MS7_2071, appear to be sequence matches in KEGG and can belong to other species.

1. 2-(2'-methylthio)ethylmalate hydroxymutase, EC 5.4.4.-
   2-(2'-Methylthio)ethylmalate <-> 3-(2'-Methylthio)ethylmalate  (cytosol)
   Genes: suz:MS7_2071

2. 2-(3'-methylthio)heptylmalate hydroxymutase, EC 5.4.4.-
   2-(7'-Methylthio)heptylmalate <-> 3-(7'-Methylthio)heptylmalate  (cytosol)
   Genes: suz:MS7_2071

3. 2-(3'-methylthio)butylmalate hydroxymutase, EC 5.4.4.-
   2-(4'-Methylthio)butylmalate <-> 3-(4'-Methylthio)butylmalate  (cytosol)
   Genes: suz:MS7_2071

4. 2-(3'-methylthio)pentylmalate hydroxymutase, EC 5.4.4.-
   2-(5'-Methylthio)pentylmalate <-> 3-(5'-Methylthio)pentylmalate  (cytosol)
   Genes: suz:MS7_2071

5. 2-(3'-methylthio)hexylmalate hydroxymutase, EC 5.4.4.-
   2-(6'-Methylthio)hexylmalate <-> 3-(6'-Methylthio)hexylmalate  (cytosol)
   Genes: suz:MS7_2071

6. 2-(3'-methylthio)propylmalate hydroxymutase, EC 5.4.4.-
   2-(3'-Methylthio)propylmalate <-> 3-(3'-Methylthio)propylmalate  (cytosol)
   Genes: suz:MS7_2071

Subsystem: Glucosinolate biosynthesis